A KEGG organism pathway
Organism: Microbacterium sp. RG1 (Prokaryotes > Bacteria > Actinomycetota > Microbacterium)
The steps and any description are KEGG's general ones. This genome's genes are matched to them by orthology.
Only part of this genome's gene assignments is listed here.

## Reactions
  Phenylpyruvate <=> L-Phenylalanine. L-Phenylalanine + 2-Oxoglutarate <=> Phenylpyruvate + L-Glutamate (R00694, EC 2.6.1.1). Catalysed by aspartate aminotransferase: EHF32_08985.
  2-Phenylacetamide => Phenylacetic acid. 2-Phenylacetamide + H2O <=> Phenylacetic acid + Ammonia (R02540, EC 3.5.1.4). Catalysed by amidase: EHF32_11950.
  L-Phenylalanine => 2-Phenylacetamide. L-Phenylalanine + Oxygen <=> 2-Phenylacetamide + CO2 (R00698, EC 1.11.1.21). Catalysed by catalase-peroxidase: katG (EHF32_00960).

The pathway described above: Phenylalanine metabolism - Microbacterium sp. RG1
KEGG pathway mice00360
Class: Metabolism > Amino acid metabolism
